EMBL GEMs Rubeoparvulum massiliense mt6: Arginine and proline metabolism
Organism: Rubeoparvulum massiliense mt6
31 reactions and 28 genes.
The model file names no subsystems; reactions are grouped by the subsystem or pathway that their identifiers have in BiGG, VMH, KEGG or MetaCyc, so a group may be only a fragment of its pathway.

1. Acetylornithine transaminase, EC 2.6.1.11
   N2-Acetyl-L-ornithine + 2-Oxoglutarate ⇌ N-Acetyl-L-glutamate 5-semialdehyde + L-Glutamate  (cytosol)
   Genes: WP_048600810.1 or WP_048602864.1

2. N-acetyl-g-glutamyl-phosphate reductase, EC 1.2.1.38
   N-Acetyl-L-glutamate 5-semialdehyde + NADP+ + Phosphate ⇌ N-Acetyl-L-glutamyl 5-phosphate + H+ + NADPH  (cytosol)
   Genes: WP_048600811.1

3. N-acetylornithine deacetylase
   N-Acetyl-L-glutamate 5-semialdehyde + H2O → Acetate + L-Glutamate 5-semialdehyde  (cytosol)

4. L-glutamate 5-semialdehyde dehydratase (spontaneous)
   L-Glutamate 5-semialdehyde → 1-Pyrroline-5-carboxylate + H+ + H2O  (cytosol)
   Genes: none (spontaneous)

5. 1-pyrroline-5-carboxylate dehydrogenase, EC 1.5.1.12
   1-Pyrroline-5-carboxylate + 2 H2O + NAD+ → L-Glutamate + H+ + NADH  (cytosol)
   Genes: WP_048600848.1

6. N-acetylglutamate synthase, EC 2.3.1.1
   Acetyl-CoA + L-Glutamate → N-Acetyl-L-glutamate + CoA + H+  (cytosol)
   Genes: WP_048601176.1

7. Acetylglutamate kinase, EC 2.7.2.8
   N-Acetyl-L-glutamate + ATP → N-Acetyl-L-glutamyl 5-phosphate + ADP  (cytosol)
   Genes: WP_048601175.1

8. Glutamate 5-kinase, EC 2.7.2.11
   ATP + L-Glutamate → ADP + L-Glutamate 5-phosphate  (cytosol)
   Genes: WP_076850168.1

9. Glutamate-5-semialdehyde dehydrogenase, EC 1.2.1.41
   L-Glutamate 5-phosphate + H+ + NADPH → L-Glutamate 5-semialdehyde + NADP+ + Phosphate  (cytosol)
   Genes: WP_048602014.1

10. Pyrroline-5-carboxylate reductase, EC 1.5.1.2
   1-Pyrroline-5-carboxylate + 2 H+ + NADPH → NADP+ + L-Proline  (cytosol)
   Genes: WP_048602015.1 or WP_082146916.1

11. Proline dehydrogenase, EC 1.5.99.8
   FAD + L-Proline → 1-Pyrroline-5-carboxylate + FADH2 + H+  (cytosol)
   Genes: WP_082147110.1

12. Pyrroline-5-carboxylate reductase(nadh), EC 1.5.99.8
   1-Pyrroline-5-carboxylate + 2 H+ + NADH → NAD+ + L-Proline  (cytosol)
   Genes: WP_082146916.1

13. Adenosylmethionine decarboxylase, EC 4.1.1.50
   S-Adenosyl-L-methionine + H+ → S-Adenosylmethioninamine + CO2  (cytosol)
   Genes: WP_048602038.1

14. Spermidine synthase, EC 2.5.1.16
   S-Adenosylmethioninamine + Putrescine → 5-Methylthioadenosine + H+ + Spermidine  (cytosol)
   Genes: WP_048601381.1 or WP_048601697.1

15. Methylthioadenosine nucleosidase, EC 3.2.2.9
   5-Methylthioadenosine + H2O → 5-Methylthio-D-ribose + Adenine  (cytosol)
   Genes: WP_048602698.1

16. Aminopeptidase (pro-gly)
   H2O + L-Prolinylglycine → Glycine + L-Proline  (cytosol)
   Genes: WP_048602225.1 or WP_053083708.1

17. Ornithine carbamoyltransferase, EC 2.1.3.3
   Carbamoyl phosphate + Ornithine ⇌ L-Citrulline + H+ + Phosphate  (cytosol)
   Genes: WP_048600240.1 or WP_048602156.1

18. Argininosuccinate synthase, EC 6.3.4.5
   L-Aspartate + ATP + L-Citrulline → AMP + N(omega)-(L-Arginino)succinate + H+ + Diphosphate  (cytosol)
   Genes: WP_048602693.1

19. Argininosuccinate lyase, EC 4.3.2.1
   N(omega)-(L-Arginino)succinate ⇌ L-Arginine + Fumarate  (cytosol)
   Genes: WP_048601742.1

20. Arginine decarboxylase, EC 4.1.1.19
   L-Arginine + H+ → Agmatine + CO2  (cytosol)
   Genes: WP_048602860.1

21. Agmatinase, EC 3.5.3.11
   Agmatine + H2O → Putrescine + Urea  (cytosol)
   Genes: WP_048601549.1 or WP_048601777.1

22. Putrescine Transaminase, EC 2.6.1.82
   2-Oxoglutarate + Putrescine → 4-Aminobutanal + L-Glutamate  (cytosol)

23. Aminobutyraldehyde dehydrogenase, EC 1.2.1.3
   4-Aminobutanal + H2O + NAD+ → 4-Aminobutanoate + 2 H+ + NADH  (cytosol)
   Genes: WP_048600290.1 or WP_082147037.1

24. 4-aminobutyrate transaminase, EC 2.6.1.19
   4-Aminobutanoate + 2-Oxoglutarate → L-Glutamate + Succinic semialdehyde  (cytosol)
   Genes: WP_048601980.1

25. Succinate-semialdehyde dehydrogenase (NAD), EC 1.2.1.24
   H2O + NAD+ + Succinic semialdehyde → 2 H+ + NADH + Succinate  (cytosol)
   Genes: WP_048601767.1

26. Succinate-semialdehyde dehydrogenase (NADP), EC 1.2.1.79
   H2O + NADP+ + Succinic semialdehyde → 2 H+ + NADPH + Succinate  (cytosol)
   Genes: WP_048601767.1

27. L Arginine pyruvate transaminase, EC 2.6.1.84
   L-Arginine + Pyruvate ⇌ L-Alanine + 2-Oxoarginine  (cytosol)

28. Oxoarginine decarboxylase, EC 4.1.1.75
   H+ + 2-Oxoarginine → CO2 + 4-Guanidinobutanal  (cytosol)

29. 4 Guanidinobutanoate, EC 1.2.1.54
   H2O + NAD+ + 4-Guanidinobutanal → 2 H+ + NADH + 4 Guanidinobutanoate  (cytosol)
   Genes: WP_082147037.1

30. 4-Guanidinobutanoate amidinohydrolase, EC 3.5.3.7
   H2O + 4 Guanidinobutanoate → 4-Aminobutanoate + Urea  (cytosol)
   Genes: WP_048601777.1

31. Ornithine transaminase, EC 2.6.1.13
   2-Oxoglutarate + Ornithine → L-Glutamate + L-Glutamate 5-semialdehyde  (cytosol)
   Genes: WP_048602864.1

Genes: WP_048601980.1, WP_048600290.1, WP_082147037.1, WP_048601175.1, WP_048601176.1, WP_048600810.1, WP_048602864.1, WP_048602038.1, WP_048601549.1, WP_048601777.1, WP_048600811.1, WP_048602225.1, WP_053083708.1, WP_048602860.1, WP_048601742.1, WP_048602693.1, WP_048602014.1, WP_076850168.1, WP_048602698.1, WP_048600240.1, WP_048602156.1, WP_048600848.1, WP_048602015.1, WP_082146916.1, WP_082147110.1, WP_048601381.1, WP_048601697.1, WP_048601767.1